# Fluorobenzoate degradation - Pseudomonas sp. Lz4W
KEGG pathway pslz00364
Organism: Pseudomonas sp. Lz4W (Prokaryotes > Bacteria > other Gammaproteobacteria > Pseudomonas)
Projected from a reference pathway through KEGG orthologs, so not all of it need apply to this organism.
Only part of this genome's gene assignments is listed here.
Class: Metabolism > Xenobiotics biodegradation and metabolism

Reactions
3-Fluorocyclohexadiene-cis,cis-1,2-diol-1-carboxylate => 3-Fluorocatechol. 3-Fluorocyclohexadiene-cis,cis-1,2-diol-1-carboxylate + NAD+ <=> 3-Fluorocatechol + NADH + CO2 + H+ (R08111, EC 1.3.1.25). Catalysed by dihydroxycyclohexadiene carboxylate dehydrogenase: benD (B195_009750).
5-Fluorocyclohexadiene-cis,cis-1,2-diol-1-carboxylate => 4-Fluorocatechol. 5-Fluorocyclohexadiene-cis,cis-1,2-diol-1-carboxylate + NAD+ <=> 4-Fluorocatechol + NADH + CO2 + H+ (R08112, EC 1.3.1.25). Catalysed by dihydroxycyclohexadiene carboxylate dehydrogenase: benD.
4-Fluorocyclohexadiene-cis,cis-1,2-diol-1-carboxylate => 4-Fluorocatechol. 4-Fluorocyclohexadiene-cis,cis-1,2-diol-1-carboxylate + NAD+ <=> 4-Fluorocatechol + NADH + CO2 + H+ (R08113, EC 1.3.1.25). Catalysed by dihydroxycyclohexadiene carboxylate dehydrogenase: benD.
